# Microbial metabolism in diverse environments - Actinoplanes sp. SE50/110 (part 1 of 2)
KEGG pathway ase01120
Organism: Actinoplanes sp. SE50/110 (Prokaryotes > Bacteria > Actinomycetota > Actinoplanes)
Projected from a reference pathway through KEGG orthologs, so not all of it need apply to this organism.
Class: Pathway map

## Pentose phosphate pathway (Pentose phosphate cycle) (module M00004, complete in this genome)
(1) beta-D-Glucose 6-phosphate <=> D-Glucono-1,5-lactone 6-phosphate. beta-D-Glucose 6-phosphate + NADP+ <=> D-Glucono-1,5-lactone 6-phosphate + NADPH + H+ (R02736, EC 1.1.1.363, 1.1.1.49). Catalysed by glucose-6-phosphate 1-dehydrogenase: zwf (ACPL_1863), zwf (ACPL_5112), zwf (ACPL_5736). Alternatively: beta-D-Glucose 6-phosphate + NAD+ <=> D-Glucono-1,5-lactone 6-phosphate + NADH + H+ (R10907, EC 1.1.1.363). Catalysed by glucose-6-phosphate 1-dehydrogenase: zwf.
(2) D-Glucono-1,5-lactone 6-phosphate <=> 6-Phospho-D-gluconate. D-Glucono-1,5-lactone 6-phosphate + H2O <=> 6-Phospho-D-gluconate (R02035, EC 3.1.1.31). Catalysed by 6-phosphogluconolactonase: pgl (ACPL_1861); 6-phosphogluconolactonase: ACPL_1253.
(3) 6-Phospho-D-gluconate <=> D-Ribulose 5-phosphate. 6-Phospho-D-gluconate + NADP+ <=> D-Ribulose 5-phosphate + CO2 + NADPH + H+ (R01528, EC 1.1.1.44). Catalysed by 6-phosphogluconate dehydrogenase: gnd2 (ACPL_118), gnd (ACPL_2863). Alternatively: 6-Phospho-D-gluconate + NAD+ <=> D-Ribulose 5-phosphate + CO2 + NADH + H+ (R10221, EC 1.1.1.343). Catalysed by 6-phosphogluconate dehydrogenase: gnd2, gnd.
(4) D-Ribulose 5-phosphate <=> D-Xylulose 5-phosphate (R01529, EC 5.1.3.1). Catalysed by ribulose-phosphate 3-epimerase: rpe (ACPL_6461).
(5) From the product of step 3: D-Ribulose 5-phosphate <=> D-Ribose 5-phosphate. D-Ribose 5-phosphate <=> D-Ribulose 5-phosphate (R01056, EC 5.3.1.6). Catalysed by ribose 5-phosphate isomerase A: rpiA (ACPL_1328).
(6) D-Ribose 5-phosphate + D-Xylulose 5-phosphate <=> Sedoheptulose 7-phosphate + D-Glyceraldehyde 3-phosphate. Sedoheptulose 7-phosphate + D-Glyceraldehyde 3-phosphate <=> D-Ribose 5-phosphate + D-Xylulose 5-phosphate (R01641, EC 2.2.1.1). Catalysed by transketolase: tkt (ACPL_1865), tktC (ACPL_7487), ACPL_7488, ACPL_8261.
(7) Sedoheptulose 7-phosphate + D-Glyceraldehyde 3-phosphate <=> D-Erythrose 4-phosphate + D-Fructose 6-phosphate (R08575, EC 2.2.1.2). Catalysed by transaldolase: tal (ACPL_1864).
(8) D-Erythrose 4-phosphate + D-Xylulose 5-phosphate <=> D-Fructose 6-phosphate + D-Glyceraldehyde 3-phosphate. D-Fructose 6-phosphate + D-Glyceraldehyde 3-phosphate <=> D-Erythrose 4-phosphate + D-Xylulose 5-phosphate (R01067, EC 2.2.1.1). Catalysed by transketolase: tkt, tktC, ACPL_7488, ACPL_8261.
(9) D-Fructose 6-phosphate <=> alpha-D-Glucose 6-phosphate. alpha-D-Glucose 6-phosphate <=> D-Fructose 6-phosphate (R13199, EC 5.3.1.9). Catalysed by glucose-6-phosphate isomerase: pgi (ACPL_2978); glucose/mannose-6-phosphate isomerase: ACPL_1061.
(10) alpha-D-Glucose 6-phosphate <=> beta-D-Glucose 6-phosphate (R02739, EC 5.3.1.9). Catalysed by glucose-6-phosphate isomerase: pgi; glucose/mannose-6-phosphate isomerase: ACPL_1061.

## Phosphate acetyltransferase-acetate kinase pathway, acetyl-CoA => acetate (module M00579, complete in this genome)
(1) Acetyl-CoA <=> Acetyl phosphate. Acetyl-CoA + Orthophosphate <=> CoA + Acetyl phosphate (R00230, EC 2.3.1.8). Catalysed by phosphate acetyltransferase: pta (ACPL_7547).
(2) Acetyl phosphate <=> Acetate. ATP + Acetate <=> ADP + Acetyl phosphate (R00315, EC 2.7.2.1). Catalysed by acetate kinase: ackA (ACPL_7548).

## CAM (Crassulacean acid metabolism), dark (module M00168, complete in this genome)
(1) Phosphoenolpyruvate + CO2 <=> Oxaloacetate. Orthophosphate + Oxaloacetate <=> H2O + Phosphoenolpyruvate + CO2 (R00345, EC 4.1.1.31). Catalysed by phosphoenolpyruvate carboxylase: ppc (ACPL_925).
(2) Oxaloacetate <=> (S)-Malate. (S)-Malate + NAD+ <=> Oxaloacetate + NADH + H+ (R00342, EC 1.1.1.37). Catalysed by malate dehydrogenase: mdh (ACPL_2382).

## Reductive citrate cycle (Arnon-Buchanan cycle) (module M00173, partly present)
(1) Acetyl-CoA <=> Pyruvate. 2 Reduced ferredoxin + Acetyl-CoA + CO2 + 2 H+ <=> 2 Oxidized ferredoxin + Pyruvate + CoA (R01196, EC 1.2.7.11). Catalysed by 2-oxoglutarate/2-oxoacid ferredoxin oxidoreductase subunit alpha: porA (ACPL_7852); 2-oxoglutarate/2-oxoacid ferredoxin oxidoreductase subunit beta: ACPL_7853.
(2) Pyruvate <=> Phosphoenolpyruvate. ATP + Pyruvate + Orthophosphate <=> AMP + Phosphoenolpyruvate + Diphosphate (R00206, EC 2.7.9.1). Catalysed by pyruvate, orthophosphate dikinase: ppdK (ACPL_3075).
(3) Phosphoenolpyruvate <=> Oxaloacetate. Reaction R00345 (ppc), as in step 1 of module M00168.
(4) Oxaloacetate <=> (S)-Malate. Reaction R00342 (mdh), as in step 2 of module M00168.
(5) (S)-Malate <=> Fumarate. (S)-Malate <=> Fumarate + H2O (R01082, EC 4.2.1.2). Catalysed by fumarate hydratase, class I: fumB (ACPL_8025); fumarate hydratase, class II: fumC (ACPL_8022).
(6) Fumarate <=> Succinate. Quinone + Succinate <=> Hydroquinone + Fumarate (R02164, EC 1.3.5.1). Catalysed by succinate dehydrogenase flavoprotein subunit: sdhA (ACPL_1722), sdhA (ACPL_7654); succinate dehydrogenase iron-sulfur subunit: sdhB (ACPL_1721), sdhb (ACPL_7655); succinate dehydrogenase cytochrome b subunit: sdhC (ACPL_1723).
(7) Succinate <=> Succinyl-CoA. ATP + Succinate + CoA <=> ADP + Orthophosphate + Succinyl-CoA (R00405, EC 6.2.1.5). Catalysed by succinyl-CoA synthetase alpha subunit: ACPL_894; succinyl-CoA synthetase beta subunit: sucC (ACPL_893).
(8) Succinyl-CoA <=> 2-Oxoglutarate. 2 Reduced ferredoxin + Succinyl-CoA + CO2 + 2 H+ <=> 2 Oxidized ferredoxin + 2-Oxoglutarate + CoA (R01197, EC 1.2.7.11, 1.2.7.3). Catalysed by 2-oxoglutarate/2-oxoacid ferredoxin oxidoreductase subunit alpha: porA; 2-oxoglutarate/2-oxoacid ferredoxin oxidoreductase subunit beta: ACPL_7853.
(9) 2-Oxoglutarate <=> Isocitrate. Isocitrate + NADP+ <=> 2-Oxoglutarate + CO2 + NADPH + H+ (R00267, EC 1.1.1.42). Catalysed by isocitrate dehydrogenase: icdA (ACPL_900).
(10) Isocitrate <=> cis-Aconitate. Isocitrate <=> cis-Aconitate + H2O (R01900, EC 4.2.1.3). Catalysed by aconitate hydratase A / 2-methylisocitrate dehydratase: acnA (ACPL_1902).
(11) cis-Aconitate <=> Citrate. Citrate <=> cis-Aconitate + H2O (R01325, EC 4.2.1.3). Catalysed by aconitate hydratase A / 2-methylisocitrate dehydratase: acnA.
(12) Citrate <=> (3S)-Citryl-CoA. Reaction R01322. No gene is listed for this step.
(13) (3S)-Citryl-CoA <=> Oxaloacetate + Acetyl-CoA. Reaction R00354. No gene is listed for this step.

## Reductive pentose phosphate cycle (Calvin cycle) (module M00165, partly present)
(1) CO2 + D-Ribulose 1,5-bisphosphate <=> 3-Phospho-D-glycerate. Reaction R00024. No gene is listed for this step.
(2) 3-Phospho-D-glycerate <=> 3-Phospho-D-glyceroyl phosphate. ATP + 3-Phospho-D-glycerate <=> ADP + 3-Phospho-D-glyceroyl phosphate (R01512, EC 2.7.2.3). Catalysed by phosphoglycerate kinase: pgk (ACPL_1855).
(3) 3-Phospho-D-glyceroyl phosphate <=> D-Glyceraldehyde 3-phosphate. D-Glyceraldehyde 3-phosphate + Orthophosphate + NAD+ <=> 3-Phospho-D-glyceroyl phosphate + NADH + H+ (R01061, EC 1.2.1.12). Catalysed by glyceraldehyde 3-phosphate dehydrogenase (phosphorylating): gapA (ACPL_1553), ACPL_1854, gap (ACPL_5368).
(4) D-Glyceraldehyde 3-phosphate <=> Glycerone phosphate (R01015, EC 5.3.1.1). Catalysed by triosephosphate isomerase (TIM): tpiA (ACPL_1856).
(5) D-Glyceraldehyde 3-phosphate + Glycerone phosphate <=> D-Fructose 1,6-bisphosphate. D-Fructose 1,6-bisphosphate <=> Glycerone phosphate + D-Glyceraldehyde 3-phosphate (R01068, EC 4.1.2.13). Catalysed by fructose-bisphosphate aldolase, class II: fbaA (ACPL_218).
(6) D-Fructose 1,6-bisphosphate <=> D-Fructose 6-phosphate. D-Fructose 1,6-bisphosphate + H2O <=> D-Fructose 6-phosphate + Orthophosphate (R00762, EC 3.1.3.11). Catalysed by fructose-1,6-bisphosphatase II: glpX (ACPL_7704).
(7) D-Fructose 6-phosphate + D-Glyceraldehyde 3-phosphate <=> D-Erythrose 4-phosphate + D-Xylulose 5-phosphate. Reaction R01067 (tkt, tktC, ACPL_7488, ACPL_8261), as in step 8 of module M00004.
(8) D-Erythrose 4-phosphate + Glycerone phosphate <=> Sedoheptulose 1,7-bisphosphate. Sedoheptulose 1,7-bisphosphate <=> Glycerone phosphate + D-Erythrose 4-phosphate (R01829, EC 4.1.2.13). Catalysed by fructose-bisphosphate aldolase, class II: fbaA.
(9) From the product of step 7: D-Erythrose 4-phosphate + D-Fructose 6-phosphate <=> Sedoheptulose 7-phosphate + D-Glyceraldehyde 3-phosphate. Reaction R08575 (tal), as in step 7 of module M00004.
(10) From the product of step 8: Sedoheptulose 1,7-bisphosphate <=> Sedoheptulose 7-phosphate. Reaction R01845. No gene is listed for this step.
(11) Sedoheptulose 7-phosphate + D-Glyceraldehyde 3-phosphate <=> D-Ribose 5-phosphate + D-Xylulose 5-phosphate. Reaction R01641 (tkt, tktC, ACPL_7488, ACPL_8261), as in step 6 of module M00004.
(12) D-Ribose 5-phosphate <=> D-Ribulose 5-phosphate. Reaction R01056 (rpiA), as in step 5 of module M00004.
(13) From the product of step 11: D-Xylulose 5-phosphate <=> D-Ribulose 5-phosphate. Reaction R01529 (rpe), as in step 4 of module M00004.
(14) D-Ribulose 5-phosphate <=> D-Ribulose 1,5-bisphosphate. Reaction R01523. No gene is listed for this step.

## F420 biosynthesis, archaea (module M00378, partly present)
(1) 5-Amino-6-(1-D-ribitylamino)uracil <=> 5-Amino-5-(4-hydroxybenzyl)-6-(D-ribitylimino)-5,6-dihydrouracil. 5-Amino-6-(1-D-ribitylamino)uracil + L-Tyrosine + S-Adenosyl-L-methionine <=> 5-Amino-5-(4-hydroxybenzyl)-6-(D-ribitylimino)-5,6-dihydrouracil + Iminoglycine + L-Methionine + 5'-Deoxyadenosine (R12161, EC 2.5.1.147). Catalysed by FO synthase: fbiC (ACPL_1050).
(2) 5-Amino-5-(4-hydroxybenzyl)-6-(D-ribitylimino)-5,6-dihydrouracil <=> 7,8-Didemethyl-8-hydroxy-5-deazariboflavin. 5-Amino-5-(4-hydroxybenzyl)-6-(D-ribitylimino)-5,6-dihydrouracil + S-Adenosyl-L-methionine <=> 7,8-Didemethyl-8-hydroxy-5-deazariboflavin + Ammonia + L-Methionine + 5'-Deoxyadenosine (R12162, EC 4.3.1.32). Catalysed by FO synthase: fbiC.
(3) New starting compound: (2S)-2-Phospholactate <=> (2S)-Lactyl-2-diphospho-5'-guanosine. (2S)-2-Phospholactate + GTP <=> (2S)-Lactyl-2-diphospho-5'-guanosine + Diphosphate (R09397, EC 2.7.7.68). Catalysed by 2-phospho-L-lactate/phosphoenolpyruvate guanylyltransferase: ACPL_7340.
(4) (2S)-Lactyl-2-diphospho-5'-guanosine + 7,8-Didemethyl-8-hydroxy-5-deazariboflavin <=> Coenzyme F420-0. 7,8-Didemethyl-8-hydroxy-5-deazariboflavin + (2S)-Lactyl-2-diphospho-5'-guanosine <=> Coenzyme F420-0 + GMP (R09398, EC 2.7.8.28). Catalysed by LPPG:FO 2-phospho-L-lactate transferase: fbiA (ACPL_1048).
(5) Coenzyme F420-0 <=> Coenzyme F420-1. Coenzyme F420-0 + GTP + L-Glutamate <=> Coenzyme F420-1 + GDP + Orthophosphate (R09399, EC 6.3.2.31). Catalysed by coenzyme F420-0:L-glutamate ligase / coenzyme F420-1:gamma-L-glutamate ligase: ACPL_1047.
(6) Coenzyme F420-1 <=> Coenzyme F420. Coenzyme F420-1 + GTP + L-Glutamate <=> Coenzyme F420 + GDP + Orthophosphate (R09400, EC 6.3.2.34). Catalysed by coenzyme F420-0:L-glutamate ligase / coenzyme F420-1:gamma-L-glutamate ligase: ACPL_1047.

## Phenylacetate degradation, phenylaxetate => acetyl-CoA/succinyl-CoA (module M00878, partly present)
(1) Phenylacetic acid <=> Phenylacetyl-CoA. Reaction R02539. No gene is listed for this step.
(2) Phenylacetyl-CoA <=> 2-(1,2-Epoxy-1,2-dihydrophenyl)acetyl-CoA. Phenylacetyl-CoA + Oxygen + NADPH + H+ <=> 2-(1,2-Epoxy-1,2-dihydrophenyl)acetyl-CoA + H2O + NADP+ (R09838, EC 1.14.13.149). Catalysed by ring-1,2-phenylacetyl-CoA epoxidase subunit PaaA: paaA (ACPL_2911); ring-1,2-phenylacetyl-CoA epoxidase subunit PaaB: paaB (ACPL_2910); ring-1,2-phenylacetyl-CoA epoxidase subunit PaaC: paaI (ACPL_2909); ring-1,2-phenylacetyl-CoA epoxidase subunit PaaD: paaD (ACPL_2908); ring-1,2-phenylacetyl-CoA epoxidase subunit PaaE: paaK (ACPL_2907).
(3) 2-(1,2-Epoxy-1,2-dihydrophenyl)acetyl-CoA <=> 2-Oxepin-2(3H)-ylideneacetyl-CoA (R09837, EC 5.3.3.18). Catalysed by 2-(1,2-epoxy-1,2-dihydrophenyl)acetyl-CoA isomerase: ACPL_5517, chcB (ACPL_7846).
(4) 2-Oxepin-2(3H)-ylideneacetyl-CoA <=> 3-Oxo-5,6-dehydrosuberyl-CoA semialdehyde. Reaction R09836. No gene is listed for this step.
(5) 3-Oxo-5,6-dehydrosuberyl-CoA semialdehyde <=> 3-Oxo-5,6-dehydrosuberyl-CoA. Reaction R09820. No gene is listed for this step.
(6) 3-Oxo-5,6-dehydrosuberyl-CoA <=> 5-Carboxy-2-pentenoyl-CoA. 3-Oxo-5,6-dehydrosuberyl-CoA + CoA <=> 5-Carboxy-2-pentenoyl-CoA + Acetyl-CoA (R09839, EC 2.3.1.223). Catalysed by 2-(1,2-epoxy-1,2-dihydrophenyl)acetyl-CoA isomerase: ACPL_5517, chcB.
(7) 5-Carboxy-2-pentenoyl-CoA <=> (3S)-3-Hydroxyadipyl-CoA. 5-Carboxy-2-pentenoyl-CoA + H2O <=> (3S)-3-Hydroxyadipyl-CoA (R06942, EC 4.2.1.17). Catalysed by enoyl-CoA hydratase: ACPL_7403; 3-hydroxyacyl-CoA dehydrogenase / enoyl-CoA hydratase / 3-hydroxybutyryl-CoA epimerase: fadB (ACPL_2500).
(8) (3S)-3-Hydroxyadipyl-CoA <=> 3-Oxoadipyl-CoA. (3S)-3-Hydroxyadipyl-CoA + NAD+ <=> 3-Oxoadipyl-CoA + NADH + H+ (R06941, EC 1.1.1.157, 1.1.1.35). Catalysed by 3-hydroxybutyryl-CoA dehydrogenase: ACPL_7436; 3-hydroxyacyl-CoA dehydrogenase / enoyl-CoA hydratase / 3-hydroxybutyryl-CoA epimerase: fadB.
(9) 3-Oxoadipyl-CoA <=> Succinyl-CoA. Succinyl-CoA + Acetyl-CoA <=> CoA + 3-Oxoadipyl-CoA (R00829, EC 2.3.1.16). Catalysed by acetyl-CoA acyltransferase: ACPL_4285, ACPL_7090.

## Assimilatory sulfate reduction, sulfate => H2S (module M00176, partly present)
(1) Sulfate <=> Adenylyl sulfate. ATP + Sulfate <=> Diphosphate + Adenylyl sulfate (R00529, EC 2.7.7.4). Catalysed by sulfate adenylyltransferase subunit 1: ACPL_7782; sulfate adenylyltransferase subunit 2: cysD (ACPL_7783); sulfate adenylyltransferase: sat1 (ACPL_915).
(2) Adenylyl sulfate <=> 3'-Phosphoadenylyl sulfate. Reaction R00509. No gene is listed for this step.
(3) 3'-Phosphoadenylyl sulfate <=> Sulfite. Thioredoxin + 3'-Phosphoadenylyl sulfate <=> Thioredoxin disulfide + Sulfite + Adenosine 3',5'-bisphosphate (R02021, EC 1.8.4.8). Catalysed by phosphoadenosine phosphosulfate reductase: cysH (ACPL_7560).
(4) Sulfite <=> Hydrogen sulfide. Hydrogen sulfide + 3 NADP+ + 3 H2O <=> Sulfite + 3 NADPH + 3 H+ (R00858, EC 1.8.1.2). Catalysed by sulfite reductase (NADPH) flavoprotein alpha-component: fdhF (ACPL_8197). Alternatively: Hydrogen sulfide + 6 Oxidized ferredoxin + 3 H2O <=> Sulfite + 6 Reduced ferredoxin + 6 H+ (R00859, EC 1.8.7.1). Catalysed by sulfite reductase (ferredoxin): nirA (ACPL_7562).

## Semi-phosphorylative Entner-Doudoroff pathway, gluconate => glycerate-3P (module M00308, partly present)
(1) D-Gluconic acid <=> 2-Dehydro-3-deoxy-D-gluconate. Reaction R01538. No gene is listed for this step.
(2) 2-Dehydro-3-deoxy-D-gluconate <=> 2-Dehydro-3-deoxy-6-phospho-D-gluconate. ATP + 2-Dehydro-3-deoxy-D-gluconate <=> ADP + 2-Dehydro-3-deoxy-6-phospho-D-gluconate (R01541, EC 2.7.1.45). Catalysed by 2-dehydro-3-deoxygluconokinase: kdgK (ACPL_6815).
(3) 2-Dehydro-3-deoxy-6-phospho-D-gluconate <=> D-Glyceraldehyde 3-phosphate + Pyruvate (R05605, EC 4.1.2.14). Catalysed by 2-dehydro-3-deoxyphosphogluconate aldolase / (4S)-4-hydroxy-2-oxoglutarate aldolase: kdgA (ACPL_6816).
(4) D-Glyceraldehyde 3-phosphate <=> 3-Phospho-D-glyceroyl phosphate. Reaction R01061 (gapA, ACPL_1854, gap), as in step 3 of module M00165.
(5) 3-Phospho-D-glyceroyl phosphate <=> 3-Phospho-D-glycerate. Reaction R01512 (pgk), as in step 2 of module M00165.

## Ectoine biosynthesis, aspartate => ectoine (module M00033, partly present)
(1) L-Aspartate <=> 4-Phospho-L-aspartate. ATP + L-Aspartate <=> ADP + 4-Phospho-L-aspartate (R00480, EC 2.7.2.4). Catalysed by aspartate kinase: ask (ACPL_8122).
(2) 4-Phospho-L-aspartate <=> L-Aspartate 4-semialdehyde. L-Aspartate 4-semialdehyde + Orthophosphate + NADP+ <=> 4-Phospho-L-aspartate + NADPH + H+ (R02291, EC 1.2.1.11). Catalysed by aspartate-semialdehyde dehydrogenase: asd2 (ACPL_1558), asd1 (ACPL_8121).
(3) L-Aspartate 4-semialdehyde <=> L-2,4-Diaminobutanoate. L-Glutamate + L-Aspartate 4-semialdehyde <=> 2-Oxoglutarate + L-2,4-Diaminobutanoate (R06977, EC 2.6.1.76). Catalysed by diaminobutyrate-2-oxoglutarate transaminase: ectB (ACPL_4135).
(4) L-2,4-Diaminobutanoate <=> N(gamma)-Acetyldiaminobutyrate. Reaction R06978. No gene is listed for this step.
(5) N(gamma)-Acetyldiaminobutyrate <=> Ectoine. Reaction R06979. No gene is listed for this step.

## Assimilatory nitrate reduction, nitrate => ammonia (module M00531, partly present)
(1) Nitrate <=> Nitrite. Reaction R00791 or R00794 or R00796 or R00798. No gene is listed for this step.
(2) Nitrite <=> Ammonia. Ammonia + 3 NAD+ + 2 H2O <=> Nitrite + 3 NADH + 3 H+ (R00787, EC 1.7.1.4). Catalysed by nitrite reductase [NAD(P)H] small subunit: cao (ACPL_2570); nitrite reductase [NAD(P)H] large subunit: nasD (ACPL_2569). Alternatively: Ammonia + 3 NADP+ + 2 H2O <=> Nitrite + 3 NADPH + 3 H+ (R00789, EC 1.7.1.4). Catalysed by nitrite reductase [NAD(P)H] small subunit: cao; nitrite reductase [NAD(P)H] large subunit: nasD.

## Further reactions
* Acetyl-CoA <=> Malonyl-CoA. ATP + Acetyl-CoA + HCO3- <=> ADP + Orthophosphate + Malonyl-CoA (R00742, EC 6.4.1.2). Catalysed by acetyl-CoA carboxylase, biotin carboxylase subunit: yngH (ACPL_144); acetyl-CoA carboxylase biotin carboxyl carrier protein: ACPL_7566; acetyl-CoA/propionyl-CoA/long-chain acyl-CoA carboxylase, biotin carboxylase, biotin carboxyl carrier protein: accA (ACPL_7727); acetyl-CoA/propionyl-CoA carboxylase carboxyl transferase subunit: ACPL_1521.
* 3-Hydroxypropionyl-CoA <=> Propenoyl-CoA. 3-Hydroxypropionyl-CoA <=> Propenoyl-CoA + H2O (R03045, EC 4.2.1.17). Catalysed by enoyl-CoA hydratase: ACPL_7403; 3-hydroxyacyl-CoA dehydrogenase / enoyl-CoA hydratase / 3-hydroxybutyryl-CoA epimerase: fadB.
* Propanoyl-CoA <=> (S)-Methylmalonyl-CoA. ATP + Propanoyl-CoA + HCO3- <=> ADP + Orthophosphate + (S)-Methylmalonyl-CoA (R01859, EC 6.4.1.3). Catalysed by acetyl-CoA/propionyl-CoA/long-chain acyl-CoA carboxylase, biotin carboxylase, biotin carboxyl carrier protein: accA; acetyl-CoA/propionyl-CoA carboxylase carboxyl transferase subunit: ACPL_1521; propionyl-CoA/long-chain acyl-CoA carboxylase carboxyl transferase subunit: dts2 (ACPL_7718).
* (S)-Methylmalonyl-CoA <=> (R)-Methylmalonyl-CoA. (R)-Methylmalonyl-CoA <=> (S)-Methylmalonyl-CoA (R02765, EC 5.1.99.1). Catalysed by methylmalonyl-CoA/ethylmalonyl-CoA epimerase: mceE (ACPL_7419).
* (R)-Methylmalonyl-CoA <=> Succinyl-CoA (R00833, EC 5.4.99.2). Catalysed by methylmalonyl-CoA mutase, N-terminal domain: sbm5 (ACPL_7738).
* Crotonoyl-CoA <=> (S)-3-Hydroxybutanoyl-CoA. (S)-3-Hydroxybutanoyl-CoA <=> Crotonoyl-CoA + H2O (R03026, EC 4.2.1.17). Catalysed by enoyl-CoA hydratase: ACPL_7403; 3-hydroxyacyl-CoA dehydrogenase / enoyl-CoA hydratase / 3-hydroxybutyryl-CoA epimerase: fadB.
* (S)-3-Hydroxybutanoyl-CoA <=> Acetoacetyl-CoA. (S)-3-Hydroxybutanoyl-CoA + NAD+ <=> Acetoacetyl-CoA + NADH + H+ (R01975, EC 1.1.1.35). Catalysed by 3-hydroxyacyl-CoA dehydrogenase / enoyl-CoA hydratase / 3-hydroxybutyryl-CoA epimerase: fadB.
* Acetoacetyl-CoA <=> Acetyl-CoA. 2 Acetyl-CoA <=> CoA + Acetoacetyl-CoA (R00238, EC 2.3.1.16, 2.3.1.9). Catalysed by acetyl-CoA C-acetyltransferase: fadA (ACPL_2501), ACPL_5497, ACPL_5738, ACPL_7418, ACPL_948; acetyl-CoA acyltransferase: ACPL_4285, ACPL_7090.
* 2-Hydroxymuconate <=> gamma-Oxalocrotonate (R03966, EC 5.3.2.6). Catalysed by 4-oxalocrotonate tautomerase: ACPL_4254.
* 2-Hydroxy-5-methyl-cis,cis-muconate <=> 2-Oxo-5-methyl-cis-muconate (R05389, EC 5.3.2.6). Catalysed by 4-oxalocrotonate tautomerase: ACPL_4254.
* (2S)-Ethylmalonyl-CoA <=> (2R)-Ethylmalonyl-CoA (R09979, EC 5.1.99.1). Catalysed by methylmalonyl-CoA/ethylmalonyl-CoA epimerase: mceE.
* Oxaloacetate + Acetyl-CoA <=> Citrate. Citrate + CoA <=> Acetyl-CoA + H2O + Oxaloacetate (R00351, EC 2.3.3.1). Catalysed by citrate synthase: citA (ACPL_2557), ACPL_2558, ACPL_5308, ACPL_549.
* Isocitrate <=> Oxalosuccinate. Isocitrate + NADP+ <=> Oxalosuccinate + NADPH + H+ (R01899, EC 1.1.1.42). Catalysed by isocitrate dehydrogenase: icdA.
* Oxalosuccinate <=> 2-Oxoglutarate. Oxalosuccinate <=> 2-Oxoglutarate + CO2 (R00268, EC 1.1.1.42). Catalysed by isocitrate dehydrogenase: icdA.
* 2-Oxoglutarate <=> L-Glutamate. L-Glutamate + NADP+ + H2O <=> 2-Oxoglutarate + Ammonia + NADPH + H+ (R00248, EC 1.4.1.13). Catalysed by glutamate synthase (NADPH) large chain: gltB (ACPL_1813); glutamate synthase (NADPH) small chain: gltD (ACPL_1814).
* 5-Aminopentanoate <=> 5-Oxopentanoate. 5-Aminopentanoate + 2-Oxoglutarate <=> 5-Oxopentanoate + L-Glutamate (R02274, EC 2.6.1.48). Catalysed by 4-aminobutyrate aminotransferase / (S)-3-amino-2-methylpropionate transaminase / 5-aminovalerate transaminase: gabT (ACPL_2477), gabT (ACPL_4080).
* 5-Oxopentanoate <=> Glutarate. 5-Oxopentanoate + NAD+ + H2O <=> Glutarate + NADH + H+ (R02401, EC 1.2.1.20). Catalysed by succinate-semialdehyde dehydrogenase / glutarate-semialdehyde dehydrogenase: gabD (ACPL_3084), ACPL_4079.
* (S)-2-Hydroxyglutarate <=> 2-Oxoglutarate. (S)-2-Hydroxyglutarate + Quinone <=> 2-Oxoglutarate + Hydroquinone (R12217, EC 1.1.5.13). Catalysed by (S)-2-hydroxyglutarate dehydrogenase: ACPL_5191.
* Glutaryl-CoA <=> Crotonoyl-CoA. Glutaryl-CoA + Electron-transferring flavoprotein <=> Crotonoyl-CoA + Reduced electron-transferring flavoprotein + CO2 (R02488, EC 1.3.8.6). Catalysed by glutaryl-CoA dehydrogenase: ACPL_555, gcdH (ACPL_6929).
* Glycine <=> L-Serine. 5,10-Methylenetetrahydrofolate + Glycine + H2O <=> Tetrahydrofolate + L-Serine (R00945, EC 2.1.2.1). Catalysed by glycine hydroxymethyltransferase: glyA (ACPL_609), glyA (ACPL_7454).
* D-Glycerate <=> 2-Phospho-D-glycerate. D-Glycerate + ATP <=> 2-Phospho-D-glycerate + ADP (R08572, EC 2.7.1.165). Catalysed by glycerate 2-kinase: glxK (ACPL_1636).
* 2-Phospho-D-glycerate <=> Phosphoenolpyruvate. 2-Phospho-D-glycerate <=> Phosphoenolpyruvate + H2O (R00658, EC 4.2.1.11). Catalysed by enolase 1/2/3: eno (ACPL_8220), eno (ACPL_933).
* trans-Cinnamate <=> cis-3-(3-Carboxyethenyl)-3,5-cyclohexadiene-1,2-diol. trans-Cinnamate + Oxygen + NADH + H+ <=> cis-3-(3-Carboxyethenyl)-3,5-cyclohexadiene-1,2-diol + NAD+ (R06783, EC 1.14.12.19). Catalysed by 3-phenylpropionate/trans-cinnamate dioxygenase ferredoxin component: bedB (ACPL_1873).
* trans-3-Hydroxycinnamate <=> trans-2,3-Dihydroxycinnamate. trans-3-Hydroxycinnamate + Oxygen + NADH + H+ <=> trans-2,3-Dihydroxycinnamate + H2O + NAD+ (R06787, EC 1.14.13.127). Catalysed by 3-(3-hydroxy-phenyl)propionate hydroxylase: mhpA (ACPL_5050).
* Acetate <=> Acetyl-CoA. ATP + Acetate + CoA <=> AMP + Diphosphate + Acetyl-CoA (R00235, EC 6.2.1.1). Catalysed by acetyl-CoA synthetase: acs (ACPL_473), ACPL_7032.
* 10-Formyltetrahydrofolate <=> 5,10-Methenyltetrahydrofolate. 5,10-Methenyltetrahydrofolate + H2O <=> 10-Formyltetrahydrofolate + H+ (R01655, EC 3.5.4.9). Catalysed by methylenetetrahydrofolate dehydrogenase (NADP+) / methenyltetrahydrofolate cyclohydrolase: folD (ACPL_7100).
* 5,10-Methenyltetrahydrofolate <=> 5,10-Methylenetetrahydrofolate. 5,10-Methylenetetrahydrofolate + NADP+ <=> 5,10-Methenyltetrahydrofolate + NADPH (R01220, EC 1.5.1.5). Catalysed by methylenetetrahydrofolate dehydrogenase (NADP+) / methenyltetrahydrofolate cyclohydrolase: folD.
* 5,10-Methylenetetrahydrofolate <=> 5-Methyltetrahydrofolate. 5-Methyltetrahydrofolate + NAD+ <=> 5,10-Methylenetetrahydrofolate + NADH + H+ (R07168, EC 1.5.1.54). Catalysed by methylenetetrahydrofolate reductase (NADH): ACPL_1709.
* L-Lysine <=> Cadaverine. L-Lysine <=> Cadaverine + CO2 (R00462, EC 4.1.1.18). Catalysed by lysine decarboxylase: sidD (ACPL_6999).
* (2R)-O-Phospho-3-sulfolactate <=> (2R)-3-Sulfolactate. (2R)-O-Phospho-3-sulfolactate + H2O <=> (2R)-3-Sulfolactate + Orthophosphate (R05789, EC 3.1.3.71). Catalysed by 2-phosphosulfolactate phosphatase: ACPL_6502.
* (2R)-3-Sulfolactate <=> 3-Sulfopyruvate. (2R)-3-Sulfolactate + NAD+ <=> 3-Sulfopyruvate + NADH + H+ (R07136, EC 1.1.1.37). Catalysed by malate dehydrogenase: mdh.
* L-Ribulose 5-phosphate <=> D-Xylulose 5-phosphate (R05850, EC 5.1.3.4). Catalysed by L-ribulose-5-phosphate 4-epimerase: araD (ACPL_5448).
* D-Galacturonate <=> D-Tagaturonate (R01983, EC 5.3.1.12). Catalysed by glucuronate isomerase: uxaC (ACPL_5381).
* 3-Oxopropanoate <=> Acetyl-CoA. 3-Oxopropanoate + CoA + NAD+ <=> Acetyl-CoA + CO2 + NADH + H+ (R00705, EC 1.2.1.18, 1.2.1.27). Catalysed by malonate-semialdehyde dehydrogenase (acetylating) / methylmalonate-semialdehyde dehydrogenase: msmA (ACPL_2462).
* 3-Oxopropanoate <=> Acetyl-CoA. 3-Oxopropanoate + CoA + NADP+ <=> Acetyl-CoA + CO2 + NADPH + H+ (R00706, EC 1.2.1.18). Catalysed by malonate-semialdehyde dehydrogenase (acetylating) / methylmalonate-semialdehyde dehydrogenase: msmA.
* D-Fructose 6-phosphate <=> D-Fructose 1,6-bisphosphate. ATP + D-Fructose 6-phosphate <=> ADP + D-Fructose 1,6-bisphosphate (R00756, EC 2.7.1.11). Catalysed by ATP-dependent phosphofructokinase / diphosphate-dependent phosphofructokinase: ACPL_1686.
* 2-Oxo-2,3-dihydrofuran-5-acetate <=> 3-Oxoadipate. 2-Oxo-2,3-dihydrofuran-5-acetate + H2O <=> 3-Oxoadipate (R02991, EC 3.1.1.24). Catalysed by 3-oxoadipate enol-lactonase: ACPL_7946; 3-oxoadipate enol-lactonase / 4-carboxymuconolactone decarboxylase: ACPL_2370.
* (Z)-But-2-ene-1,2,3-tricarboxylate <=> (2S,3R)-3-Hydroxybutane-1,2,3-tricarboxylate. (2S,3R)-3-Hydroxybutane-1,2,3-tricarboxylate <=> (Z)-But-2-ene-1,2,3-tricarboxylate + H2O (R04425, EC 4.2.1.99). Catalysed by aconitate hydratase A / 2-methylisocitrate dehydratase: acnA.
* Acetaldehyde <=> Acetate. Acetaldehyde + NAD+ + H2O <=> Acetate + NADH + H+ (R00710, EC 1.2.1.3). Catalysed by aldehyde dehydrogenase (NAD+): ACPL_7671, ACPL_7755.
* Acetaldehyde <=> Acetate. Acetaldehyde + NADP+ + H2O <=> Acetate + NADPH + H+ (R00711, EC 1.2.1.-). Catalysed by aldehyde dehydrogenase: ald1 (ACPL_1056).
* Glycolate <=> Glyoxylate. Glycolate + Oxygen <=> Glyoxylate + Hydrogen peroxide (R00475, EC 1.1.3.15). Catalysed by glycolate dehydrogenase FAD-linked subunit: glcD (ACPL_3077); glycolate dehydrogenase FAD-binding subunit: ACPL_3078, glcE (ACPL_394); glycolate dehydrogenase iron-sulfur subunit: glcF (ACPL_3079).
* Glycolate <=> Glyoxylate. Glycolate + Acceptor <=> Glyoxylate + Reduced acceptor (R00476, EC 1.1.99.14). Catalysed by glycolate dehydrogenase FAD-linked subunit: glcD; glycolate dehydrogenase FAD-binding subunit: ACPL_3078, glcE; glycolate dehydrogenase iron-sulfur subunit: glcF.
* Fumarate + Acetoacetate <=> 4-Fumarylacetoacetate. Acetoacetate + Fumarate <=> 4-Fumarylacetoacetate + H2O (R01364, EC 3.7.1.2). Catalysed by fumarylacetoacetase: fahA (ACPL_2072).
* (S)-Malate <=> Glyoxylate. (S)-Malate + CoA <=> Acetyl-CoA + H2O + Glyoxylate (R00472, EC 2.3.3.9). Catalysed by malate synthase: ACPL_5158, ACPL_6612.
* Pyruvate <=> Phosphoenolpyruvate. ATP + Pyruvate <=> ADP + Phosphoenolpyruvate (R00200, EC 2.7.1.40). Catalysed by pyruvate kinase: pyk1 (ACPL_1815).
* Phosphoenolpyruvate <=> Enolpyruvoyl-2-diphospho-5'-guanosine. Phosphoenolpyruvate + GTP <=> Enolpyruvoyl-2-diphospho-5'-guanosine + Diphosphate (R12646, EC 2.7.7.105). Catalysed by 2-phospho-L-lactate/phosphoenolpyruvate guanylyltransferase: ACPL_7340.
* Enolpyruvoyl-2-diphospho-5'-guanosine + 7,8-Didemethyl-8-hydroxy-5-deazariboflavin <=> Dehydro coenzyme F420-0. Enolpyruvoyl-2-diphospho-5'-guanosine + 7,8-Didemethyl-8-hydroxy-5-deazariboflavin <=> GMP + Dehydro coenzyme F420-0 (R12648, EC 2.7.8.28). Catalysed by LPPG:FO 2-phospho-L-lactate transferase: fbiA.
* Pyruvate <=> Acetyl-CoA. Pyruvate + CoA + NAD+ <=> Acetyl-CoA + CO2 + NADH + H+ (R00209, EC 1.2.1.104). Catalysed by pyruvate dehydrogenase E1 component: aceE (ACPL_1531), ACPL_4513; dihydrolipoyl dehydrogenase: lpdA (ACPL_1618), lpd (ACPL_2053); pyruvate dehydrogenase E2 component (dihydrolipoyllysine-residue acetyltransferase): sucB (ACPL_1616), ACPL_1617.
* Succinate semialdehyde <=> Succinate. Succinate semialdehyde + NAD+ + H2O <=> Succinate + NADH + H+ (R00713, EC 1.2.1.16). Catalysed by succinate-semialdehyde dehydrogenase / glutarate-semialdehyde dehydrogenase: gabD, ACPL_4079.
* Succinate semialdehyde <=> Succinate. Succinate semialdehyde + NADP+ + H2O <=> Succinate + NADPH + H+ (R00714, EC 1.2.1.16, 1.2.1.79). Catalysed by succinate-semialdehyde dehydrogenase / glutarate-semialdehyde dehydrogenase: gabD, ACPL_4079.
* (S)-3-Hydroxybutanoyl-CoA <=> Acetoacetyl-CoA. (S)-3-Hydroxybutanoyl-CoA + NADP+ <=> Acetoacetyl-CoA + NADPH + H+ (R01976, EC 1.1.1.157). Catalysed by 3-hydroxybutyryl-CoA dehydrogenase: ACPL_7436.
* Oxaloacetate <=> Phosphoenolpyruvate. GTP + Oxaloacetate <=> GDP + Phosphoenolpyruvate + CO2 (R00431, EC 4.1.1.32). Catalysed by phosphoenolpyruvate carboxykinase (GTP): pckG (ACPL_7711).
* Oxaloacetate <=> Phosphoenolpyruvate. ITP + Oxaloacetate <=> IDP + Phosphoenolpyruvate + CO2 (R00726, EC 4.1.1.32). Catalysed by phosphoenolpyruvate carboxykinase (GTP): pckG.
* L-Glutamate <=> L-Glutamine. 2 L-Glutamate + NADP+ <=> L-Glutamine + 2-Oxoglutarate + NADPH + H+ (R00114, EC 1.4.1.13). Catalysed by glutamate synthase (NADPH) large chain: gltB; glutamate synthase (NADPH) small chain: gltD.
* L-Glutamate <=> 2-Oxoglutarate. L-Glutamate + NAD+ + H2O <=> 2-Oxoglutarate + Ammonia + NADH + H+ (R00243, EC 1.4.1.2). Catalysed by glutamate dehydrogenase: ACPL_7410.
